# Cardiolipin Biosynthesis CL(i-14:0/i-12:0/i-19:0/i-24:0) (SMP0061897, PW062849)

Organism: Homo sapiens
Category: Metabolite Pathway / Disease

## Summary
Cardiolipin (CL) is an important component of the inner mitochondrial membrane where it constitutes about 20% of the total lipid composition. It is essential for the optimal function of numerous enzymes that are involved in mitochondrial energy metabolism. (Wikipedia) Cardiolipin biosynthesis occurs mainly in the mitochondria, but there also exists an alternative synthesis route for CDP-diacylglycerol that takes place in the endoplasmic reticulum. This second route may supplement this pathway. All membrane-localized enzymes are coloured dark green in the image. First, dihydroxyacetone phosphate (or glycerone phosphate) from glycolysis is used by the cytosolic enzyme glycerol-3-phosphate dehydrogenase [NAD(+)] to synthesize sn-glycerol 3-phosphate. Second, the mitochondrial outer membrane enzyme glycerol-3-phosphate acyltransferase esterifies an acyl-group to the sn-1 position of sn-glycerol 3-phosphate to form 1-acyl-sn-glycerol 3-phosphate (lysophosphatidic acid or LPA). Third, the enzyme 1-acyl-sn-glycerol-3-phosphate acyltransferase converts LPA into phosphatidic acid (PA or 1,2-diacyl-sn-glycerol 3-phosphate) by esterifying an acyl-group to the sn-2 position of the glycerol backbone. PA is then transferred to the inner mitochondrial membrane to continue cardiolipin synthesis. Fourth, magnesium-dependent phosphatidate cytidylyltransferase catalyzes the conversion of PA into CDP-diacylglycerol. Fifth, CDP-diacylglycerol--glycerol-3-phosphate 3-phosphatidyltransferase synthesizes phosphatidylglycerophosphate (PGP). Sixth, phosphatidylglycerophosphatase and protein-tyrosine phosphatase dephosphorylates PGP to form phosphatidylglycerol (PG). Last, cardiolipin synthase catalyzes the synthesis of cardiolipin by transferring a phosphatidyl group from a second CDP-diacylglycerol to PG. It requires a divalent metal cation cofactor. Newly synthesized cardiolipins undergo remodeling, a process carried out by the enzyme tafazzin. A mutated tafazzin gene disrupts this post-synthetic remodeling and causes Barth syndrome (BTHS), an X-linked human disease (PMID: 16973164). BTHS patients seem to lack acyl specificity and consequently, many potential cardiolipin species can exist (PMID: 16226238).

## Reactions and transport
1. NADH + Dihydroxyacetone phosphate + Hydrogen Ion => NAD + Glycerol 3-phosphate; catalysed by Glycerol-3-phosphate dehydrogenase [NAD(+)], cytoplasmic (GPD1)
2. Isotetradecanoyl-CoA + Glycerol 3-phosphate => Coenzyme A + LPA(i-14:0/0:0); catalysed by Glycerol-3-phosphate acyltransferase 1, mitochondrial (GPAM)
3. LPA(i-14:0/0:0) + Isododecanoyl-CoA => Coenzyme A + PA(i-14:0/i-12:0); catalysed by 1-acyl-sn-glycerol-3-phosphate acyltransferase epsilon (AGPAT5)
4. PA(i-14:0/i-12:0) + Cytidine triphosphate => CDP-DG(i-14:0/i-12:0) + Pyrophosphate; catalysed by Phosphatidate cytidylyltransferase 2 (CDS2); EC 2.7.7.41
5. CDP-DG(i-14:0/i-12:0) + Glycerol 3-phosphate => Cytidine monophosphate + PGP(i-14:0/i-12:0); catalysed by CDP-diacylglycerol--glycerol-3-phosphate 3-phosphatidyltransferase, mitochondrial (PGS1); EC 2.7.8.5
6. Water + PGP(i-14:0/i-12:0) => PG(i-14:0/i-12:0) + Phosphate; catalysed by Phosphatidylglycerophosphatase and protein-tyrosine phosphatase 1 (PTPMT1)
7. PG(i-14:0/i-12:0) + CDP-DG(i-19:0/i-24:0) => Cytidine monophosphate + CL(i-14:0/i-12:0/i-19:0/i-24:0); catalysed by Cardiolipin synthase (CRLS1)

## Linked pathways
Glycolysis via Dihydroxyacetone phosphate

## Proteins
Phosphatidate cytidylyltransferase 2 (CDS2, O95674); Cardiolipin synthase (CRLS1, Q9UJA2); CDP-diacylglycerol--glycerol-3-phosphate 3-phosphatidyltransferase, mitochondrial (PGS1, Q32NB8); Glycerol-3-phosphate acyltransferase 1, mitochondrial (GPAM, Q9HCL2); Glycerol-3-phosphate dehydrogenase [NAD(+)], cytoplasmic (GPD1, P21695); Phosphatidylglycerophosphatase and protein-tyrosine phosphatase 1 (PTPMT1, Q8WUK0); 1-acyl-sn-glycerol-3-phosphate acyltransferase epsilon (AGPAT5, Q9NUQ2)

## Metabolites
CDP-DG(i-14:0/i-12:0); CDP-DG(i-19:0/i-24:0); CL(i-14:0/i-12:0/i-19:0/i-24:0); Coenzyme A; Cytidine monophosphate; Cytidine triphosphate; Dihydroxyacetone phosphate; Glycerol 3-phosphate; Hydrogen Ion; Isododecanoyl-CoA; Isotetradecanoyl-CoA; LPA(i-14:0/0:0); NAD; NADH; PA(i-14:0/i-12:0); PG(i-14:0/i-12:0); PGP(i-14:0/i-12:0); Phosphate; Pyrophosphate; Water

## References
PMID 16678169, PMID 21173190, PMID 22409430, PMID 18238778, PMID 16460752, PMID 24549054, PMID 7772607, PMID 14702039, PMID 17974005